Metabolism of xenobiotics by cytochrome P450 in Gardnerella vaginalis JCP7275
Subsystem of 1261057.4 (emmamglass/bacterialvaginosis_interactions), a genome-scale metabolic model of Gardnerella vaginalis JCP7275. It holds 20 reactions and 2 genes.
The model file names no subsystems; reactions are grouped by the subsystem or pathway that their identifiers have in BiGG, VMH, KEGG or MetaCyc, so a group may be only a fragment of its pathway.
Identifiers like gvg:HMPREF0421_20841 are KEGG genes, often of other species, which seem to stand in for this genome's matching genes.

reaction | equation | compartment | EC | gene rule | PMID
rxn32682_c: Trichloroethanol:NAD+ oxidoreductase | Chloral hydrate + NADH + H+ ⇌ Trichloroethanol + H2O + NAD | cytosol | 1.1.1.1 | gvg:HMPREF0421_20841 | -
rxn16246_c: glutathione-S-transferase | 2,3-Epoxyaflatoxin B1 + GSH ⇌ Aflatoxin B1exo-8,9-epoxide-GSH | cytosol | 2.5.1.18 | abs:AZOBR_p1130155 | -
rxn04895_c: 1,1-Dichloroethylene-Epoxide:Glutathione S-(Chloroepoxyethyl)Transferase [2-(S-Glutathionyl)Acetyl-Chloride-Forming] | 2,2-Dichlorooxirane + GSH ⇌ 2-(S-Glutathionyl)acetyl chloride + H+ + Cl- | cytosol | 2.5.1.18 | abs:AZOBR_p1130155 | -
rxn04903_c: Trichloroethene:Glutathione S-(1,2-Dichlorovinyl)Transferase | TCE + GSH ⇌ DCVG + H+ + Cl- | cytosol | 2.5.1.18 | abs:AZOBR_p1130155 | -
rxn07181_c: 2-(S-Glutathionyl)Acetyl-Chloride:Glutathione 2-(S-Glutathionyl)Acetyltransferase | GSH + 2-(S-Glutathionyl)acetyl chloride ⇌ 2-(S-Glutathionyl)acetyl glutathione + H+ + Cl- | cytosol | 2.5.1.18 | abs:AZOBR_p1130155 | -
rxn04896_c: Chloroacetyl-Chloride:Glutathione S-Chloroacetyltransferase | Chloroacetyl chloride + GSH ⇌ S-(2-Chloroacetyl)glutathione + H+ + Cl- | cytosol | 2.5.1.18 | abs:AZOBR_p1130155 | -
rxn04832_c: 1-Nitro-5-Hydroxy-6-Glutathionyl-5,6-Dihydronaphthalene Glutathione-Lyase (Epoxide-Forming) | 1-Nitronaphthalene-5,6-oxide + GSH ⇌ 1-Nitro-5-hydroxy-6-glutathionyl-5,6-dihydronaphthalene | cytosol | 2.5.1.18 | abs:AZOBR_p1130155 | -
rxn04830_c: 1-Nitro-7-Hydroxy-8-Glutathionyl-7,8-Dihydronaphthalene Glutathione-Lyase (Epoxide-Forming) | 1-Nitronaphthalene-7,8-oxide + GSH ⇌ 1-Nitro-7-hydroxy-8-glutathionyl-7,8-dihydronaphthalene | cytosol | 2.5.1.18 | abs:AZOBR_p1130155 | -
rxn04873_c: 2,3-Dihydro-2-S-Glutathionyl-3-Hydroxy Bromobenzene Glutathione-Lyase (Epoxide-Forming) | Bromobenzene-2,3-oxide + GSH ⇌ 2,3-Dihydro-2-S-glutathionyl-3-hydroxy bromobenzene | cytosol | 2.5.1.18 | abs:AZOBR_p1130155 | -
rxn15652_c: 7,8-dihydro-7-hydroxy-8-S-glutathionyl-benzo[a]pyrene hydrolase | Benzo[a]pyrene-cis-7,8-dihydrodiol + GSH ⇌ 7,8-Dihydro-7-hydroxy-8-S-glutathionyl-benzo[a]pyrene + H2O | cytosol | 2.5.1.18 | abs:AZOBR_p1130155 | -
rxn04811_c: (1S)-Hydroxy-(2S)-Glutathionyl-1,2-Dihydronaphthalene Glutathione-Lyase (Epoxide-Forming) | (1S,2R)-Naphthalene epoxide + GSH ⇌ (1S)-Hydroxy-(2S)-glutathionyl-1,2-dihydronaphthalene | cytosol | 2.5.1.18 | abs:AZOBR_p1130155 | -
rxn04894_c: S-(2,2-Dichloro-1-Hydroxy)Ethyl-Glutathione 2,2-Dichloroacetaldehyde-Lyase (Glutathione-Forming) | 2,2-Dichloroacetaldehyde + GSH ⇌ S-(2,2-Dichloro-1-hydroxy)ethyl glutathione | cytosol | 2.5.1.18 | abs:AZOBR_p1130155 | -
rxn04886_c: 4,5-Dihydro-4-Hydroxy-5-S-Glutathionyl-Benzo[A]Pyrene Glutathione-Lyase (Epoxide-Forming) | Benzo[a]pyrene-4,5-oxide + GSH ⇌ 4,5-Dihydro-4-hydroxy-5-S-glutathionyl-benzo[a]pyrene | cytosol | 2.5.1.18 | abs:AZOBR_p1130155 | -
rxn31883_c: 2-Bromoacetaldehyde:Glutathione S-(Formylmethyl)Transferase | 2-Bromoacetaldehyde + GSH ⇌ HBr + S-(Formylmethyl)glutathione + H+ | cytosol | 2.5.1.18 | abs:AZOBR_p1130155 | -
rxn32152_c: 1,2-Dibromoethane:Glutathione Ethylenetransferase | 1,2-Dibromoethane + GSH ⇌ Glutathione episulfonium ion + H+ + 2 HBr | cytosol | 2.5.1.18 | abs:AZOBR_p1130155 | -
rxn04810_c: (1R)-Glutathionyl-(2R)-Hydroxy-1,2-Dihydronaphthalene Glutathione-Lyase (Epoxide-Forming) | GSH + (1S,2R)-Naphthalene epoxide ⇌ (1R)-Glutathionyl-(2R)-hydroxy-1,2-dihydronaphthalene | cytosol | 2.5.1.18 | abs:AZOBR_p1130155 | -
rxn04872_c: 3,4-Dihydro-3-Hydroxy-4-S-Glutathionyl Bromobenzene Glutathione-Lyase (Epoxide-Forming) | Bromobenzene-3,4-oxide + GSH ⇌ 3,4-Dihydro-3-hydroxy-4-S-glutathionyl bromobenzene | cytosol | 2.5.1.18 | abs:AZOBR_p1130155 | -
rxn04833_c: 1-Nitro-5-Glutathionyl-6-Hydroxy-5,6-Dihydronaphthalene Glutathione-Lyase (Epoxide-Forming) | GSH + 1-Nitronaphthalene-5,6-oxide ⇌ 1-Nitro-5-glutathionyl-6-hydroxy-5,6-dihydronaphthalene | cytosol | 2.5.1.18 | abs:AZOBR_p1130155 | -
rxn04809_c: (1R)-Hydroxy-(2R)-Glutathionyl-1,2-Dihydronaphthalene Glutathione-Lyase (Epoxide-Forming) | (1R,2S)-Naphthalene epoxide + GSH ⇌ (1R)-Hydroxy-(2R)-glutathionyl-1,2-dihydronaphthalene | cytosol | 2.5.1.18 | abs:AZOBR_p1130155 | -
rxn04831_c: 1-Nitro-7-Glutathionyl-8-Hydroxy-7,8-Dihydronaphthalene Glutathione-Lyase (Epoxide-Forming) | GSH + 1-Nitronaphthalene-7,8-oxide ⇌ 1-Nitro-7-glutathionyl-8-hydroxy-7,8-dihydronaphthalene | cytosol | 2.5.1.18 | abs:AZOBR_p1130155 | -

Genes: gvg:HMPREF0421_20841, abs:AZOBR_p1130155